Carbon metabolism - Rothia kristinae
KEGG pathway rkr01200
Organism: Rothia kristinae (Prokaryotes > Bacteria > Actinomycetota > Rothia)
Genes are placed on KEGG's reference pathway by orthology. The organism may not use every step.
Class: Pathway map

Pentose phosphate pathway (Pentose phosphate cycle) (module M00004, complete in this genome)
(1) beta-D-Glucose 6-phosphate => D-Glucono-1,5-lactone 6-phosphate. beta-D-Glucose 6-phosphate + NADP+ <=> D-Glucono-1,5-lactone 6-phosphate + NADPH + H+ (R02736, EC 1.1.1.363, 1.1.1.49). Catalysed by glucose-6-phosphate 1-dehydrogenase: I6G21_05510, I6G21_09500. Alternatively: beta-D-Glucose 6-phosphate + NAD+ <=> D-Glucono-1,5-lactone 6-phosphate + NADH + H+ (R10907, EC 1.1.1.363). Catalysed by glucose-6-phosphate 1-dehydrogenase: I6G21_05510, I6G21_09500.
(2) D-Glucono-1,5-lactone 6-phosphate => 6-Phospho-D-gluconate. D-Glucono-1,5-lactone 6-phosphate + H2O <=> 6-Phospho-D-gluconate (R02035, EC 3.1.1.31). Catalysed by 6-phosphogluconolactonase: pgl (I6G21_09510).
(3) 6-Phospho-D-gluconate => D-Ribulose 5-phosphate. 6-Phospho-D-gluconate + NADP+ <=> D-Ribulose 5-phosphate + CO2 + NADPH + H+ (R01528, EC 1.1.1.44). Catalysed by 6-phosphogluconate dehydrogenase: gndA (I6G21_10035). Alternatively: 6-Phospho-D-gluconate + NAD+ <=> D-Ribulose 5-phosphate + CO2 + NADH + H+ (R10221, EC 1.1.1.343). Catalysed by 6-phosphogluconate dehydrogenase: gndA.
(4) D-Ribulose 5-phosphate <=> D-Xylulose 5-phosphate (R01529, EC 5.1.3.1). Catalysed by ribulose-phosphate 3-epimerase: rpe (I6G21_08495).
(5) From the product of step 3: D-Ribulose 5-phosphate <=> D-Ribose 5-phosphate. D-Ribose 5-phosphate <=> D-Ribulose 5-phosphate (R01056, EC 5.3.1.6). Catalysed by ribose 5-phosphate isomerase B: I6G21_09905.
(6) D-Ribose 5-phosphate + D-Xylulose 5-phosphate <=> Sedoheptulose 7-phosphate + D-Glyceraldehyde 3-phosphate. Sedoheptulose 7-phosphate + D-Glyceraldehyde 3-phosphate <=> D-Ribose 5-phosphate + D-Xylulose 5-phosphate (R01641, EC 2.2.1.1). Catalysed by transketolase: I6G21_09490.
(7) Sedoheptulose 7-phosphate + D-Glyceraldehyde 3-phosphate <=> D-Erythrose 4-phosphate + D-Fructose 6-phosphate (R08575, EC 2.2.1.2). Catalysed by transaldolase: tal (I6G21_09495).
(8) D-Erythrose 4-phosphate + D-Xylulose 5-phosphate <=> D-Fructose 6-phosphate + D-Glyceraldehyde 3-phosphate. D-Fructose 6-phosphate + D-Glyceraldehyde 3-phosphate <=> D-Erythrose 4-phosphate + D-Xylulose 5-phosphate (R01067, EC 2.2.1.1). Catalysed by transketolase: I6G21_09490.
(9) D-Fructose 6-phosphate <=> alpha-D-Glucose 6-phosphate. alpha-D-Glucose 6-phosphate <=> D-Fructose 6-phosphate (R13199, EC 5.3.1.9). Catalysed by glucose-6-phosphate isomerase: pgi (I6G21_00720).
(10) alpha-D-Glucose 6-phosphate <=> beta-D-Glucose 6-phosphate (R02739, EC 5.3.1.9). Catalysed by glucose-6-phosphate isomerase: pgi.

Glycolysis (Embden-Meyerhof pathway), glucose => pyruvate (module M00001, complete in this genome)
(1) alpha-D-Glucose => alpha-D-Glucose 6-phosphate. Polyphosphate + alpha-D-Glucose <=> Polyphosphate + alpha-D-Glucose 6-phosphate (R02189, EC 2.7.1.63). Catalysed by polyphosphate glucokinase: I6G21_08030.
(2) alpha-D-Glucose 6-phosphate <=> D-Fructose 6-phosphate. Reaction R13199 (pgi), as in step 9 of module M00004.
(3) D-Fructose 6-phosphate => D-Fructose 1,6-bisphosphate. ATP + D-Fructose 6-phosphate <=> ADP + D-Fructose 1,6-bisphosphate (R00756, EC 2.7.1.11). Catalysed by ATP-dependent phosphofructokinase / diphosphate-dependent phosphofructokinase: I6G21_01545.
(4) D-Fructose 1,6-bisphosphate <=> Glycerone phosphate + D-Glyceraldehyde 3-phosphate (R01068, EC 4.1.2.13). Catalysed by fructose-bisphosphate aldolase, class II: fbaA (I6G21_05210).
(5) Glycerone phosphate <=> D-Glyceraldehyde 3-phosphate. D-Glyceraldehyde 3-phosphate <=> Glycerone phosphate (R01015, EC 5.3.1.1). Catalysed by triosephosphate isomerase (TIM): I6G21_09520.
(6) D-Glyceraldehyde 3-phosphate <=> 3-Phospho-D-glyceroyl phosphate. D-Glyceraldehyde 3-phosphate + Orthophosphate + NAD+ <=> 3-Phospho-D-glyceroyl phosphate + NADH + H+ (R01061, EC 1.2.1.12). Catalysed by glyceraldehyde 3-phosphate dehydrogenase (phosphorylating): I6G21_03080, gap (I6G21_09530).
(7) 3-Phospho-D-glyceroyl phosphate <=> 3-Phospho-D-glycerate. ATP + 3-Phospho-D-glycerate <=> ADP + 3-Phospho-D-glyceroyl phosphate (R01512, EC 2.7.2.3). Catalysed by phosphoglycerate kinase: I6G21_09525.
(8) 3-Phospho-D-glycerate <=> 2-Phospho-D-glycerate. 2-Phospho-D-glycerate <=> 3-Phospho-D-glycerate (R01518, EC 5.4.2.11). Catalysed by 2,3-bisphosphoglycerate-dependent phosphoglycerate mutase: I6G21_06000.
(9) 2-Phospho-D-glycerate <=> Phosphoenolpyruvate. 2-Phospho-D-glycerate <=> Phosphoenolpyruvate + H2O (R00658, EC 4.2.1.11). Catalysed by enolase 1/2/3: eno (I6G21_06460).
(10) Phosphoenolpyruvate => Pyruvate. ATP + Pyruvate <=> ADP + Phosphoenolpyruvate (R00200, EC 2.7.1.40). Catalysed by pyruvate kinase: pyk (I6G21_08600).

Citrate cycle (TCA cycle, Krebs cycle) (module M00009, complete in this genome)
(1) Acetyl-CoA + Oxaloacetate <=> Citrate. Citrate + CoA <=> Acetyl-CoA + H2O + Oxaloacetate (R00351, EC 2.3.3.1, 2.3.3.5). Catalysed by citrate synthase: I6G21_00660; 2-methylcitrate synthase: I6G21_07610.
(2) Citrate => Isocitrate. Citrate <=> cis-Aconitate + H2O (R01325, EC 4.2.1.3). Catalysed by aconitate hydratase A / 2-methylisocitrate dehydratase: acnA (I6G21_08405). Then: Isocitrate <=> cis-Aconitate + H2O (R01900, EC 4.2.1.3). Catalysed by aconitate hydratase A / 2-methylisocitrate dehydratase: acnA. Alternatively: Citrate <=> Isocitrate (R01324, EC 4.2.1.3). Catalysed by aconitate hydratase A / 2-methylisocitrate dehydratase: acnA.
(3) Isocitrate => 2-Oxoglutarate. Isocitrate + NADP+ <=> Oxalosuccinate + NADPH + H+ (R01899, EC 1.1.1.42). Catalysed by isocitrate dehydrogenase: I6G21_00755. Then: Oxalosuccinate <=> 2-Oxoglutarate + CO2 (R00268, EC 1.1.1.42). Catalysed by isocitrate dehydrogenase: I6G21_00755. Alternatively: Isocitrate + NADP+ <=> 2-Oxoglutarate + CO2 + NADPH + H+ (R00267, EC 1.1.1.42). Catalysed by isocitrate dehydrogenase: I6G21_00755.
(4) 2-Oxoglutarate + Enzyme N6-(lipoyl)lysine => [Dihydrolipoyllysine-residue succinyltransferase] S-succinyldihydrolipoyllysine. 2-Oxoglutarate + Thiamin diphosphate <=> 3-Carboxy-1-hydroxypropyl-ThPP + CO2 (R00621, EC 1.2.4.2). Catalysed by multifunctional 2-oxoglutarate metabolism enzyme: I6G21_00205. Then: 3-Carboxy-1-hydroxypropyl-ThPP + Enzyme N6-(lipoyl)lysine <=> [Dihydrolipoyllysine-residue succinyltransferase] S-succinyldihydrolipoyllysine + Thiamin diphosphate (R03316, EC 1.2.4.2). Catalysed by multifunctional 2-oxoglutarate metabolism enzyme: I6G21_00205. Alternatively: 2-Oxoglutarate + Enzyme N6-(lipoyl)lysine <=> [Dihydrolipoyllysine-residue succinyltransferase] S-succinyldihydrolipoyllysine + CO2 (R01700, EC 1.2.4.2). Catalysed by multifunctional 2-oxoglutarate metabolism enzyme: I6G21_00205.
(5) [Dihydrolipoyllysine-residue succinyltransferase] S-succinyldihydrolipoyllysine => Succinyl-CoA + Enzyme N6-(dihydrolipoyl)lysine. Succinyl-CoA + Enzyme N6-(dihydrolipoyl)lysine <=> CoA + [Dihydrolipoyllysine-residue succinyltransferase] S-succinyldihydrolipoyllysine (R02570, EC 2.3.1.61). Catalysed by multifunctional 2-oxoglutarate metabolism enzyme: I6G21_00205.
(6) Enzyme N6-(dihydrolipoyl)lysine => Enzyme N6-(lipoyl)lysine. Enzyme N6-(dihydrolipoyl)lysine + NAD+ <=> Enzyme N6-(lipoyl)lysine + NADH + H+ (R07618, EC 1.8.1.4). Catalysed by dihydrolipoyl dehydrogenase: lpdA (I6G21_08260).
(7) Succinyl-CoA <=> Succinate. ATP + Succinate + CoA <=> ADP + Orthophosphate + Succinyl-CoA (R00405, EC 6.2.1.5). Catalysed by succinyl-CoA synthetase alpha subunit: sucD (I6G21_06255); succinyl-CoA synthetase beta subunit: sucC (I6G21_06250).
(8) Succinate <=> Fumarate. Quinone + Succinate <=> Hydroquinone + Fumarate (R02164, EC 1.3.5.1). Catalysed by succinate dehydrogenase flavoprotein subunit: I6G21_05135, I6G21_06405, I6G21_10290; succinate dehydrogenase iron-sulfur subunit: I6G21_06410, I6G21_10285; succinate dehydrogenase cytochrome b subunit: sdhC (I6G21_06395), I6G21_10295; succinate dehydrogenase membrane anchor subunit: I6G21_06400.
(9) Fumarate <=> (S)-Malate. (S)-Malate <=> Fumarate + H2O (R01082, EC 4.2.1.2). Catalysed by fumarate hydratase, class II: I6G21_06560.
(10) (S)-Malate => Oxaloacetate. (S)-Malate + NAD+ <=> Oxaloacetate + NADH + H+ (R00342, EC 1.1.1.37). Catalysed by malate dehydrogenase: I6G21_08300. Alternatively: (S)-Malate + Quinone <=> Oxaloacetate + Hydroquinone (R00361, EC 1.1.5.4). Catalysed by malate dehydrogenase (quinone): I6G21_10430.

Methylcitrate cycle (module M00982, complete in this genome)
(1) Oxaloacetate + Propanoyl-CoA <=> 2-Methylcitrate. 2-Methylcitrate + CoA <=> Propanoyl-CoA + Oxaloacetate + H2O (R00931, EC 2.3.3.5). Catalysed by 2-methylcitrate synthase: I6G21_07610.
(2) 2-Methylcitrate => 2-Methyl-trans-aconitate. Reaction R11263. No gene is listed for this step.
(3) 2-Methyl-trans-aconitate => (Z)-But-2-ene-1,2,3-tricarboxylate. Reaction R11264. No gene is listed for this step.
- Alternative to steps 2-3: 2-Methylcitrate => (Z)-But-2-ene-1,2,3-tricarboxylate. 2-Methylcitrate <=> (Z)-But-2-ene-1,2,3-tricarboxylate + H2O (R04424, EC 4.2.1.79). Catalysed by 2-methylcitrate dehydratase: I6G21_07620.
(4) (Z)-But-2-ene-1,2,3-tricarboxylate <=> (2S,3R)-3-Hydroxybutane-1,2,3-tricarboxylate. (2S,3R)-3-Hydroxybutane-1,2,3-tricarboxylate <=> (Z)-But-2-ene-1,2,3-tricarboxylate + H2O (R04425, EC 4.2.1.99). Catalysed by aconitate hydratase A / 2-methylisocitrate dehydratase: acnA.
(5) (2S,3R)-3-Hydroxybutane-1,2,3-tricarboxylate <=> Succinate. (2S,3R)-3-Hydroxybutane-1,2,3-tricarboxylate <=> Pyruvate + Succinate (R00409, EC 4.1.3.30). Catalysed by methylisocitrate lyase: prpB (I6G21_07615).
(6) Succinate <=> Fumarate. Reaction R02164 (I6G21_05135, I6G21_06405, I6G21_10290, I6G21_06410, I6G21_10285, sdhC, I6G21_10295, I6G21_06400), as in step 8 of module M00009.
(7) Fumarate <=> (S)-Malate. Reaction R01082 (I6G21_06560), as in step 9 of module M00009.
(8) (S)-Malate => Oxaloacetate. Reaction R00342 (I6G21_08300), as in step 10 of module M00009. Alternatively: Reaction R00361 (I6G21_10430), as in step 10 of module M00009.

Glycine cleavage system (module M00621, complete in this genome)
(1) Glycine + Lipoylprotein <=> [Protein]-S8-aminomethyldihydrolipoyllysine + CO2 (R03425, EC 1.4.4.2). Catalysed by glycine cleavage system P protein (glycine dehydrogenase): gcvP (I6G21_01485).
(2) [Protein]-S8-aminomethyldihydrolipoyllysine + Tetrahydrofolate <=> Dihydrolipoylprotein + 5,10-Methylenetetrahydrofolate + Ammonia (R04125, EC 2.1.2.10). Catalysed by glycine cleavage system T protein (aminomethyltransferase): gcvT (I6G21_01480).
(3) Dihydrolipoylprotein => Lipoylprotein. Dihydrolipoylprotein + NAD+ <=> Lipoylprotein + NADH + H+ (R03815, EC 1.8.1.4). Catalysed by dihydrolipoyl dehydrogenase: lpdA.
(4) From the substrate of step 2: Glycine + Tetrahydrofolate => Ammonia + 5,10-Methylenetetrahydrofolate. Glycine + Tetrahydrofolate + NAD+ <=> 5,10-Methylenetetrahydrofolate + Ammonia + CO2 + NADH + H+ (R01221, EC 1.4.1.27). Catalysed by glycine cleavage system P protein (glycine dehydrogenase): gcvP; dihydrolipoyl dehydrogenase: lpdA; glycine cleavage system T protein (aminomethyltransferase): gcvT; glycine cleavage system H protein: gcvH (I6G21_07835).

Serine biosynthesis, glycerate-3P => serine (module M00020, complete in this genome)
(1) 3-Phospho-D-glycerate => 3-Phosphonooxypyruvate. 3-Phospho-D-glycerate + NAD+ <=> 3-Phosphonooxypyruvate + NADH + H+ (R01513, EC 1.1.1.95). Catalysed by D-3-phosphoglycerate dehydrogenase / 2-oxoglutarate reductase: I6G21_10375.
(2) 3-Phosphonooxypyruvate => O-Phospho-L-serine. O-Phospho-L-serine + 2-Oxoglutarate <=> 3-Phosphonooxypyruvate + L-Glutamate (R04173, EC 2.6.1.52). Catalysed by phosphoserine aminotransferase: I6G21_06195.
(3) O-Phospho-L-serine => L-Serine. O-Phospho-L-serine + H2O <=> L-Serine + Orthophosphate (R00582, EC 3.1.3.3). Catalysed by phosphoserine phosphatase: serB (I6G21_09410).

Cysteine biosynthesis, serine => cysteine (module M00021, complete in this genome)
(1) L-Serine => O-Acetyl-L-serine. L-Serine + Acetyl-CoA <=> O-Acetyl-L-serine + CoA (R00586, EC 2.3.1.30). Catalysed by serine O-acetyltransferase: cysE (I6G21_10030).
(2) O-Acetyl-L-serine + Hydrogen sulfide => L-Cysteine. O-Acetyl-L-serine + Hydrogen sulfide <=> L-Cysteine + Acetate (R00897, EC 2.5.1.47). Catalysed by cysteine synthase: cysK (I6G21_10025).

Phosphate acetyltransferase-acetate kinase pathway, acetyl-CoA => acetate (module M00579, complete in this genome)
(1) Acetyl-CoA <=> Acetyl phosphate. Acetyl-CoA + Orthophosphate <=> CoA + Acetyl phosphate (R00230, EC 2.3.1.8). Catalysed by phosphate acetyltransferase: pta (I6G21_03230).
(2) Acetyl phosphate <=> Acetate. ATP + Acetate <=> ADP + Acetyl phosphate (R00315, EC 2.7.2.1). Catalysed by acetate kinase: I6G21_03240.

Reductive pentose phosphate cycle (Calvin cycle) (module M00165, partly present)
(1) CO2 + D-Ribulose 1,5-bisphosphate => 3-Phospho-D-glycerate. Reaction R00024. No gene is listed for this step.
(2) 3-Phospho-D-glycerate <=> 3-Phospho-D-glyceroyl phosphate. Reaction R01512 (I6G21_09525), as in step 7 of module M00001.
(3) 3-Phospho-D-glyceroyl phosphate <=> D-Glyceraldehyde 3-phosphate. Reaction R01061 (I6G21_03080, gap), as in step 6 of module M00001.
(4) D-Glyceraldehyde 3-phosphate <=> Glycerone phosphate. Reaction R01015 (I6G21_09520), as in step 5 of module M00001.
(5) D-Glyceraldehyde 3-phosphate + Glycerone phosphate <=> D-Fructose 1,6-bisphosphate. Reaction R01068 (fbaA), as in step 4 of module M00001.
(6) D-Fructose 1,6-bisphosphate => D-Fructose 6-phosphate. D-Fructose 1,6-bisphosphate + H2O <=> D-Fructose 6-phosphate + Orthophosphate (R00762, EC 3.1.3.11). Catalysed by fructose-1,6-bisphosphatase II: glpX (I6G21_06575).
(7) D-Fructose 6-phosphate + D-Glyceraldehyde 3-phosphate <=> D-Erythrose 4-phosphate + D-Xylulose 5-phosphate. Reaction R01067 (I6G21_09490), as in step 8 of module M00004.
(8) D-Erythrose 4-phosphate + Glycerone phosphate => Sedoheptulose 1,7-bisphosphate. Sedoheptulose 1,7-bisphosphate <=> Glycerone phosphate + D-Erythrose 4-phosphate (R01829, EC 4.1.2.13). Catalysed by fructose-bisphosphate aldolase, class II: fbaA.
(9) From the product of step 7: D-Erythrose 4-phosphate + D-Fructose 6-phosphate <=> Sedoheptulose 7-phosphate + D-Glyceraldehyde 3-phosphate. Reaction R08575 (tal), as in step 7 of module M00004.
(10) From the product of step 8: Sedoheptulose 1,7-bisphosphate => Sedoheptulose 7-phosphate. Reaction R01845. No gene is listed for this step.
(11) Sedoheptulose 7-phosphate + D-Glyceraldehyde 3-phosphate <=> D-Ribose 5-phosphate + D-Xylulose 5-phosphate. Reaction R01641 (I6G21_09490), as in step 6 of module M00004.
(12) D-Ribose 5-phosphate <=> D-Ribulose 5-phosphate. Reaction R01056 (I6G21_09905), as in step 5 of module M00004.
(13) From the product of step 11: D-Xylulose 5-phosphate <=> D-Ribulose 5-phosphate. Reaction R01529 (rpe), as in step 4 of module M00004.
(14) D-Ribulose 5-phosphate => D-Ribulose 1,5-bisphosphate. Reaction R01523. No gene is listed for this step.

Further reactions
- Acetyl-CoA => Malonyl-CoA. ATP + Acetyl-CoA + HCO3- <=> ADP + Orthophosphate + Malonyl-CoA (R00742, EC 6.4.1.2). Catalysed by acetyl-CoA/propionyl-CoA/long-chain acyl-CoA carboxylase, biotin carboxylase, biotin carboxyl carrier protein: I6G21_03100, I6G21_06940.
- Propanoyl-CoA => (S)-Methylmalonyl-CoA. ATP + Propanoyl-CoA + HCO3- <=> ADP + Orthophosphate + (S)-Methylmalonyl-CoA (R01859, EC 6.4.1.3). Catalysed by acetyl-CoA/propionyl-CoA/long-chain acyl-CoA carboxylase, biotin carboxylase, biotin carboxyl carrier protein: I6G21_03100, I6G21_06940; propionyl-CoA/long-chain acyl-CoA carboxylase carboxyl transferase subunit: I6G21_06965.
- Acetoacetyl-CoA <=> Acetyl-CoA. 2 Acetyl-CoA <=> CoA + Acetoacetyl-CoA (R00238, EC 2.3.1.9). Catalysed by acetyl-CoA C-acetyltransferase: I6G21_05270, I6G21_09345, I6G21_09980.
- Pyruvate => Oxaloacetate. ATP + Pyruvate + HCO3- <=> ADP + Orthophosphate + Oxaloacetate (R00344, EC 6.4.1.1). Catalysed by pyruvate carboxylase: I6G21_07860.
- Hydrogen peroxide => Oxygen. 2 Hydrogen peroxide <=> Oxygen + 2 H2O (R00009, EC 1.11.1.6). Catalysed by catalase: I6G21_01710.
- Glycine => L-Serine. 5,10-Methylenetetrahydrofolate + Glycine + H2O <=> Tetrahydrofolate + L-Serine (R00945, EC 2.1.2.1). Catalysed by glycine hydroxymethyltransferase: I6G21_06355.
- (S)-Malate <=> Pyruvate. (S)-Malate + NAD+ <=> Pyruvate + CO2 + NADH + H+ (R00214, EC 1.1.1.38). Catalysed by malate dehydrogenase (oxaloacetate-decarboxylating): I6G21_04965.
- Acetate => Acetyl-CoA. ATP + Acetate + CoA <=> AMP + Diphosphate + Acetyl-CoA (R00235, EC 6.2.1.1). Catalysed by acetyl-CoA synthetase: acs (I6G21_02000), I6G21_05145.
- Formate + Tetrahydrofolate => 10-Formyltetrahydrofolate. Tetrahydrofolate + Formate + ATP <=> ADP + Orthophosphate + 10-Formyltetrahydrofolate (R00943, EC 6.3.4.3). Catalysed by formate--tetrahydrofolate ligase: I6G21_09575.
- 10-Formyltetrahydrofolate => 5,10-Methenyltetrahydrofolate. 5,10-Methenyltetrahydrofolate + H2O <=> 10-Formyltetrahydrofolate + H+ (R01655, EC 3.5.4.9). Catalysed by methylenetetrahydrofolate dehydrogenase (NADP+) / methenyltetrahydrofolate cyclohydrolase: I6G21_06360.
- 5,10-Methenyltetrahydrofolate => 5,10-Methylenetetrahydrofolate. 5,10-Methylenetetrahydrofolate + NADP+ <=> 5,10-Methenyltetrahydrofolate + NADPH (R01220, EC 1.5.1.5). Catalysed by methylenetetrahydrofolate dehydrogenase (NADP+) / methenyltetrahydrofolate cyclohydrolase: I6G21_06360.
- Propanoyl-CoA => Propenoyl-CoA. Propanoyl-CoA + Oxygen <=> Propenoyl-CoA + Hydrogen peroxide (R12356, EC 1.3.3.6). Catalysed by acyl-CoA oxidase: I6G21_09355.
- D-Ribose 5-phosphate <=> 5-Phospho-alpha-D-ribose 1-diphosphate. ATP + D-Ribose 5-phosphate <=> AMP + 5-Phospho-alpha-D-ribose 1-diphosphate (R01049, EC 2.7.6.1). Catalysed by ribose-phosphate pyrophosphokinase: I6G21_06700.
- Pyruvate => Acetyl-CoA. Pyruvate + CoA + NAD+ <=> Acetyl-CoA + CO2 + NADH + H+ (R00209, EC 1.2.1.104). Catalysed by pyruvate dehydrogenase E1 component: aceE (I6G21_10050); dihydrolipoyl dehydrogenase: lpdA; pyruvate dehydrogenase E2 component (dihydrolipoyllysine-residue acetyltransferase): sucB (I6G21_08255).
- Butanoyl-CoA => Crotonoyl-CoA. Butanoyl-CoA + FAD <=> FADH2 + Crotonoyl-CoA (R01175, EC 1.3.3.6). Catalysed by acyl-CoA oxidase: I6G21_09355.
- (S)-3-Hydroxybutanoyl-CoA <=> Acetoacetyl-CoA. (S)-3-Hydroxybutanoyl-CoA + NADP+ <=> Acetoacetyl-CoA + NADPH + H+ (R01976, EC 1.1.1.157). Catalysed by 3-hydroxybutyryl-CoA dehydrogenase: I6G21_04570.
- 2-Oxoglutarate => Succinyl-CoA. 2-Oxoglutarate + CoA + NAD+ <=> Succinyl-CoA + CO2 + NADH + H+ (R08549, EC 1.2.1.105). Catalysed by dihydrolipoyl dehydrogenase: lpdA; multifunctional 2-oxoglutarate metabolism enzyme: I6G21_00205.
- alpha-D-Glucose 6-phosphate <=> beta-D-Fructose 6-phosphate (R02740, EC 5.3.1.9). Catalysed by glucose-6-phosphate isomerase: pgi.
- L-Serine => Ammonia + Pyruvate. L-Serine <=> Pyruvate + Ammonia (R00220, EC 4.3.1.17, 4.3.1.19). Catalysed by L-serine dehydratase: I6G21_01475; threonine dehydratase: I6G21_06500.
- D-Gluconic acid => 6-Phospho-D-gluconate. ATP + D-Gluconic acid <=> ADP + 6-Phospho-D-gluconate (R01737, EC 2.7.1.12). Catalysed by gluconokinase: I6G21_03530.

Modules complete in this genome
- Serine biosynthesis, glycerate-3P => serine (M00020)
- Cysteine biosynthesis, serine => cysteine (M00021)
- Citrate cycle, first carbon oxidation, oxaloacetate => 2-oxoglutarate (M00010)
- Citrate cycle, second carbon oxidation, 2-oxoglutarate => oxaloacetate (M00011)
- Glycolysis, core module involving three-carbon compounds (M00002)
- Pentose phosphate pathway (Pentose phosphate cycle) (M00004)
- PRPP biosynthesis, ribose-5P => PRPP (M00005)
- Pentose phosphate pathway, oxidative phase, glucose-6P => ribulose-5P (M00006)
- Glycolysis (Embden-Meyerhof pathway), glucose => pyruvate (M00001)
- Pentose phosphate pathway, non-oxidative phase, fructose-6P => ribose-5P (M00007)
- Citrate cycle (TCA cycle, Krebs cycle) (M00009)
- Glycine cleavage system (M00621)
- Phosphate acetyltransferase-acetate kinase pathway, acetyl-CoA => acetate (M00579)
- Pyruvate oxidation, pyruvate => acetyl-CoA (M00307)
- Methylcitrate cycle (M00982)
